NL_bin_36_pep (JianfengLiu1/Biohydrogen_GEMs_iMeta): Phenylalanine, tyrosine and tryptophan biosynthesis
Organism: an organism or community that the file does not name
3 reactions and 2 genes.
The model file names no subsystems; reactions are grouped by the subsystem or pathway that their identifiers have in BiGG, VMH, KEGG or MetaCyc, so a group may be only a fragment of its pathway.

1. Anthranilate synthase 2 (ANS2), EC 4.1.3.27
   Chorismate + Ammonium -> Anthranilate + H2O + H+ + Pyruvate  (cytosol)
   KEGG R00985; MetaNetX MNXR95844

2. ARNO
   L-Arogenate + NAD+ -> CO2 + H+ + NADH + L-Tyrosine  (cytosol)
   Genes: NL_bin_36_GM001248

3. L-Arogenate hydro-lyase (AROH), EC 4.2.1.51, 4.2.1.91
   L-Arogenate -> CO2 + H2O + L-Phenylalanine  (cytosol)
   Genes: NL_bin_36_GM001253
   Rhea 12536, 12537; KEGG R00691; MetaNetX MNXR95958